Cardiolipin Biosynthesis CL(14:0/18:0/18:3(9Z,12Z,15Z)/20:5(5Z,8Z,11Z,14Z,17Z)) (SMP0083047, PW084065)

Organism: Caenorhabditis elegans
Category: Metabolic

Description:
Cardiolipin (CL) is an important component of the inner mitochondrial membrane where it constitutes about 20% of the total lipid composition. It is essential for the optimal function of numerous enzymes that are involved in mitochondrial energy metabolism (Wikipedia). Cardiolipin biosynthesis occurs mainly in the mitochondria, but there also exists an alternative synthesis route for CDP-diacylglycerol that takes place in the endoplasmic reticulum. This second route may supplement this pathway. All membrane-localized enzymes are coloured dark green in the image. First, dihydroxyacetone phosphate (or glycerone phosphate) from glycolysis is used by the cytosolic enzyme glycerol-3-phosphate dehydrogenase [NAD(+)] to synthesize sn-glycerol 3-phosphate. Second, the mitochondrial outer membrane enzyme glycerol-3-phosphate acyltransferase esterifies an acyl-group to the sn-1 position of sn-glycerol 3-phosphate to form 1-acyl-sn-glycerol 3-phosphate (lysophosphatidic acid or LPA). Third, the enzyme 1-acyl-sn-glycerol-3-phosphate acyltransferase converts LPA into phosphatidic acid (PA or 1,2-diacyl-sn-glycerol 3-phosphate) by esterifying an acyl-group to the sn-2 position of the glycerol backbone. PA is then transferred to the inner mitochondrial membrane to continue cardiolipin synthesis. Fourth, magnesium-dependent phosphatidate cytidylyltransferase catalyzes the conversion of PA into CDP-diacylglycerol. Fifth, CDP-diacylglycerol--glycerol-3-phosphate 3-phosphatidyltransferase synthesizes phosphatidylglycerophosphate (PGP). Sixth, phosphatidylglycerophosphatase and protein-tyrosine phosphatase dephosphorylates PGP to form phosphatidylglycerol (PG). Last, cardiolipin synthase catalyzes the synthesis of cardiolipin by transferring a phosphatidyl group from a second CDP-diacylglycerol to PG.

Reactions:
1. NADH + Dihydroxyacetone phosphate + Hydrogen Ion => NAD + Glycerol 3-phosphate; catalyst: Glycerol-3-phosphate dehydrogenase [NAD(+)], cytoplasmic (gpdh-2)
2. Tetradecanoyl-CoA + Glycerol 3-phosphate => Coenzyme A + LPA(14:0/0:0); catalyst: Probable glycerol-3-phosphate acyltransferase, mitochondrial (acl-6)
3. Stearoyl-CoA + LPA(14:0/0:0) => Coenzyme A + PA(14:0/18:0); catalyst: Putative 1-acyl-sn-glycerol-3-phosphate acyltransferase acl-1 (acl-1)
4. Transport: PA(14:0/18:0) [Mitochondrial Outer Membrane] => PA(14:0/18:0) [Mitochondrial Inner Membrane]
5. Cytidine triphosphate + PA(14:0/18:0) => CDP-DG(14:0/18:0) + Pyrophosphate; catalyst: Phosphatidate cytidylyltransferase (cdgs-1); EC 2.7.7.41
6. CDP-DG(14:0/18:0) + Glycerol 3-phosphate => Cytidine monophosphate + PGP(14:0/18:0); catalyst: CDP-diacylglycerol--glycerol-3-phosphate 3-phosphatidyltransferase (pgs-1); EC 2.7.8.5
7. Water + PGP(14:0/18:0) => PG(14:0/18:0) + Phosphate; catalyst: Uncharacterized protein (F13D11.3)
8. PG(14:0/18:0) + CDP-DG(18:3(9Z,12Z,15Z)/20:5(5Z,8Z,11Z,14Z,17Z)) => Cytidine monophosphate + CL(14:0/18:0/18:3(9Z,12Z,15Z)/20:5(5Z,8Z,11Z,14Z,17Z)); catalyst: Probable cardiolipin synthase (CMP-forming) (crls-1)

Linked pathways:
Glycolysis via Dihydroxyacetone phosphate

Proteins:
Probable glycerol-3-phosphate dehydrogenase 2 (gpdh-2, P34517); Probable cardiolipin synthase (CMP-forming) (crls-1, O01916); Uncharacterized protein (F13D11.3, Q19388); CDP-diacylglycerol--glycerol-3-phosphate 3-phosphatidyltransferase (pgs-1, Q9BL79); Phosphatidate cytidylyltransferase (cdgs-1, P53439); Putative 1-acyl-sn-glycerol-3-phosphate acyltransferase acl-1 (acl-1, Q93841); Probable glycerol-3-phosphate acyltransferase, mitochondrial (acl-6, Q22949)

Metabolites:
CDP-DG(14:0/18:0); CDP-DG(18:3(9Z,12Z,15Z)/20:5(5Z,8Z,11Z,14Z,17Z)); CL(14:0/18:0/18:3(9Z,12Z,15Z)/20:5(5Z,8Z,11Z,14Z,17Z)); Coenzyme A; Cytidine monophosphate; Cytidine triphosphate; Dihydroxyacetone phosphate; Glycerol 3-phosphate; Hydrogen Ion; LPA(14:0/0:0); NAD; NADH; PA(14:0/18:0); PG(14:0/18:0); PGP(14:0/18:0); Phosphate; Pyrophosphate; Stearoyl-CoA; Tetradecanoyl-CoA; Water